259315.0 (lanl/friendlyNets): One carbon pool by folate
Organism: uncultured Faecalibacterium sp.
9 reactions and 7 genes.
The model file names no subsystems; reactions are grouped by the subsystem or pathway that their identifiers have in BiGG, VMH, KEGG or MetaCyc, so a group may be only a fragment of its pathway.

reaction | equation | compartment | EC | gene rule | PMID
5-methyltetrahydrofolate:NADP+ oxidoreductase | 5-Methyltetrahydrofolate + NADP <=> 5-10-Methylenetetrahydrofolate + NADPH + H+ | cytosol | 1.5.1.20 | SCH82370.1 | -
5,10-methylenetetrahydrofolate:NADP+ oxidoreductase | NADP + 5-10-Methylenetetrahydrofolate <=> 5-10-Methenyltetrahydrofolate + NADPH | cytosol | 1.5.1.5 | SCH40664.1 or SCG91935.1 | -
5,10-Methenyltetrahydrofolate 5-hydrolase(decyclizing) | H2O + 5-10-Methenyltetrahydrofolate <=> H+ + 10-Formyltetrahydrofolate | cytosol | 3.5.4.9 | SCH40664.1 or SCG91935.1 | -
5-Formiminotetrahydrofolate ammonia-lyase (cyclizing) | NH3 + 5-10-Methenyltetrahydrofolate => 5-Formiminotetrahydrofolate + 2 H+ | cytosol | 4.3.1.4 | SCH40627.1 | -
rxn03005 | N-Formyl-GAR + 2 H+ + Tetrahydrofolate <=> GAR + H2O + 5-10-Methenyltetrahydrofolate | cytosol | 2.1.2.2 | SCH94519.1 | -
5-Formyltetrahydrofolate cyclo-ligase (ADP-forming) | 5-Formyltetrahydrofolate + ATP => ADP + Phosphate + 5-10-Methenyltetrahydrofolate | cytosol | 6.3.3.2 | SCH40597.1 | -
Dihydrofolate:NADP+ oxidoreductase | Folate + NADPH + H+ => NADP + Dihydrofolate | cytosol | 1.5.1.3 | - | -
5,6,7,8-Tetrahydrofolate:NADP+ oxidoreductase | NADPH + H+ + Dihydrofolate => NADP + Tetrahydrofolate | cytosol | 1.5.1.3 | - | -
Formate:tetrahydrofolate ligase (ADP-forming) | Tetrahydrofolate + ATP + Formate => ADP + Phosphate + 10-Formyltetrahydrofolate | cytosol | 6.3.4.3 | SCH25182.1 | -

Genes: SCH82370.1, SCH40664.1, SCG91935.1, SCH40627.1, SCH40597.1, SCH25182.1, SCH94519.1